D-Glutamine and D-glutamate metabolism in Roseburia inulinivorans (metagenomic species pangenome msp_0072)
Subsystem of Gut microbiome atlas model msp_0072, a genome-scale metabolic model of Roseburia inulinivorans (metagenomic species pangenome msp_0072). It holds 3 reactions.
The model file names no subsystems; reactions are grouped by the subsystem or pathway that their identifiers have in BiGG, VMH, KEGG or MetaCyc, so a group may be only a fragment of its pathway.

1. L-Glutamate racemase, EC 5.1.1.3
   L-Glutamate <=> D-Glutamate  (cytosol)

2. UDP-N-acetylmuramoyl-L-alanine:D-glutamate ligase(ADP-forming), EC 6.3.2.9
   ATP + D-Glutamate + UDP-N-acetylmuramoyl-L-alanine => ADP + Phosphate + H+ + UDP-N-acetylmuramoyl-L-alanyl-D-glutamate  (cytosol)

3. UDP-N-acetylmuramate:L-alanine ligase (ADP-forming), EC 6.3.2.8
   ATP + L-Alanine + UDP-MurNAc => ADP + Phosphate + H+ + UDP-N-acetylmuramoyl-L-alanine  (cytosol)